Metabolic pathways - Entomospira culicis (part 1 of 2)
KEGG pathway ecul01100
Organism: Entomospira culicis (Prokaryotes > Bacteria > Spirochaetota > Entomospira)
Projected from a reference pathway through KEGG orthologs, so not all of it need apply to this organism.
Only part of this genome's gene assignments is listed here.
Class: Pathway map

Fatty acid biosynthesis, elongation (module M00083, complete in this genome):
(1) Acetyl-[acyl-carrier protein] + Malonyl-[acyl-carrier protein] <=> Acetoacetyl-[acp]. Acetyl-[acyl-carrier protein] + Malonyl-[acyl-carrier protein] <=> Acetoacetyl-[acp] + CO2 + Acyl-carrier protein (R04355, EC 2.3.1.179). Catalysed by 3-oxoacyl-[acyl-carrier-protein] synthase II: fabF (PVA46_06150).
(2) Acetoacetyl-[acp] <=> (3R)-3-Hydroxybutanoyl-[acyl-carrier protein]. (3R)-3-Hydroxybutanoyl-[acyl-carrier protein] + NADP+ <=> Acetoacetyl-[acp] + NADPH + H+ (R04533, EC 1.1.1.100). Catalysed by 3-oxoacyl-[acyl-carrier protein] reductase: fabG (PVA46_06155).
(3) (3R)-3-Hydroxybutanoyl-[acyl-carrier protein] <=> But-2-enoyl-[acyl-carrier protein]. (3R)-3-Hydroxybutanoyl-[acyl-carrier protein] <=> But-2-enoyl-[acyl-carrier protein] + H2O (R04428, EC 4.2.1.59). Catalysed by 3-hydroxyacyl-[acyl-carrier-protein] dehydratase: fabZ (PVA46_06145).
(4) But-2-enoyl-[acyl-carrier protein] <=> Butyryl-[acp]. Butyryl-[acp] + NAD+ <=> But-2-enoyl-[acyl-carrier protein] + NADH + H+ (R04429, EC 1.3.1.9). Catalysed by enoyl-[acyl-carrier protein] reductase / trans-2-enoyl-CoA reductase (NAD+): PVA46_06140.
(5) Butyryl-[acp] + Malonyl-[acyl-carrier protein] <=> 3-Oxohexanoyl-[acp]. Butyryl-[acp] + Malonyl-[acyl-carrier protein] <=> 3-Oxohexanoyl-[acp] + CO2 + Acyl-carrier protein (R04952, EC 2.3.1.179). Catalysed by 3-oxoacyl-[acyl-carrier-protein] synthase II: fabF.
(6) 3-Oxohexanoyl-[acp] <=> (3R)-3-Hydroxyhexanoyl-[acyl-carrier protein]. (3R)-3-Hydroxyhexanoyl-[acyl-carrier protein] + NADP+ <=> 3-Oxohexanoyl-[acp] + NADPH + H+ (R04953, EC 1.1.1.100). Catalysed by 3-oxoacyl-[acyl-carrier protein] reductase: fabG.
(7) (3R)-3-Hydroxyhexanoyl-[acyl-carrier protein] <=> trans-Hex-2-enoyl-[acp]. (3R)-3-Hydroxyhexanoyl-[acyl-carrier protein] <=> trans-Hex-2-enoyl-[acp] + H2O (R04954, EC 4.2.1.59). Catalysed by 3-hydroxyacyl-[acyl-carrier-protein] dehydratase: fabZ.
(8) trans-Hex-2-enoyl-[acp] <=> Hexanoyl-[acp]. Hexanoyl-[acp] + NAD+ <=> trans-Hex-2-enoyl-[acp] + NADH + H+ (R04955, EC 1.3.1.9). Catalysed by enoyl-[acyl-carrier protein] reductase / trans-2-enoyl-CoA reductase (NAD+): PVA46_06140.
(9) Hexanoyl-[acp] + Malonyl-[acyl-carrier protein] <=> 3-Oxooctanoyl-[acp]. Hexanoyl-[acp] + Malonyl-[acyl-carrier protein] <=> 3-Oxooctanoyl-[acp] + CO2 + Acyl-carrier protein (R04957, EC 2.3.1.179). Catalysed by 3-oxoacyl-[acyl-carrier-protein] synthase II: fabF.
(10) 3-Oxooctanoyl-[acp] <=> (3R)-3-Hydroxyoctanoyl-[acyl-carrier protein]. (3R)-3-Hydroxyoctanoyl-[acyl-carrier protein] + NADP+ <=> 3-Oxooctanoyl-[acp] + NADPH + H+ (R04536, EC 1.1.1.100). Catalysed by 3-oxoacyl-[acyl-carrier protein] reductase: fabG.
(11) (3R)-3-Hydroxyoctanoyl-[acyl-carrier protein] <=> trans-Oct-2-enoyl-[acp]. (3R)-3-Hydroxyoctanoyl-[acyl-carrier protein] <=> trans-Oct-2-enoyl-[acp] + H2O (R04537, EC 4.2.1.59). Catalysed by 3-hydroxyacyl-[acyl-carrier-protein] dehydratase: fabZ.
(12) trans-Oct-2-enoyl-[acp] <=> Octanoyl-[acp]. Octanoyl-[acp] + NAD+ <=> trans-Oct-2-enoyl-[acp] + NADH + H+ (R04958, EC 1.3.1.9). Catalysed by enoyl-[acyl-carrier protein] reductase / trans-2-enoyl-CoA reductase (NAD+): PVA46_06140.
(13) Octanoyl-[acp] + Malonyl-[acyl-carrier protein] <=> 3-Oxodecanoyl-[acp]. Octanoyl-[acp] + Malonyl-[acyl-carrier protein] <=> 3-Oxodecanoyl-[acp] + CO2 + Acyl-carrier protein (R04960, EC 2.3.1.179). Catalysed by 3-oxoacyl-[acyl-carrier-protein] synthase II: fabF.
(14) 3-Oxodecanoyl-[acp] <=> (3R)-3-Hydroxydecanoyl-[acyl-carrier protein]. (3R)-3-Hydroxydecanoyl-[acyl-carrier protein] + NADP+ <=> 3-Oxodecanoyl-[acp] + NADPH (R04534, EC 1.1.1.100). Catalysed by 3-oxoacyl-[acyl-carrier protein] reductase: fabG.
(15) (3R)-3-Hydroxydecanoyl-[acyl-carrier protein] <=> trans-Dec-2-enoyl-[acp]. (3R)-3-Hydroxydecanoyl-[acyl-carrier protein] <=> trans-Dec-2-enoyl-[acp] + H2O (R04535, EC 4.2.1.59). Catalysed by 3-hydroxyacyl-[acyl-carrier-protein] dehydratase: fabZ.
(16) trans-Dec-2-enoyl-[acp] <=> Decanoyl-[acp]. Decanoyl-[acp] + NAD+ <=> trans-Dec-2-enoyl-[acp] + NADH + H+ (R04961, EC 1.3.1.9). Catalysed by enoyl-[acyl-carrier protein] reductase / trans-2-enoyl-CoA reductase (NAD+): PVA46_06140.
(17) Decanoyl-[acp] + Malonyl-[acyl-carrier protein] <=> 3-Oxododecanoyl-[acp]. Decanoyl-[acp] + Malonyl-[acyl-carrier protein] <=> 3-Oxododecanoyl-[acp] + CO2 + Acyl-carrier protein (R04963, EC 2.3.1.179). Catalysed by 3-oxoacyl-[acyl-carrier-protein] synthase II: fabF.
(18) 3-Oxododecanoyl-[acp] <=> (3R)-3-Hydroxydodecanoyl-[acyl-carrier protein]. (3R)-3-Hydroxydodecanoyl-[acyl-carrier protein] + NADP+ <=> 3-Oxododecanoyl-[acp] + NADPH + H+ (R04964, EC 1.1.1.100). Catalysed by 3-oxoacyl-[acyl-carrier protein] reductase: fabG.
(19) (3R)-3-Hydroxydodecanoyl-[acyl-carrier protein] <=> trans-Dodec-2-enoyl-[acp]. (3R)-3-Hydroxydodecanoyl-[acyl-carrier protein] <=> trans-Dodec-2-enoyl-[acp] + H2O (R04965, EC 4.2.1.59). Catalysed by 3-hydroxyacyl-[acyl-carrier-protein] dehydratase: fabZ.
(20) trans-Dodec-2-enoyl-[acp] <=> Dodecanoyl-[acyl-carrier protein]. Dodecanoyl-[acyl-carrier protein] + NAD+ <=> trans-Dodec-2-enoyl-[acp] + NADH + H+ (R04724, EC 1.3.1.9). Catalysed by enoyl-[acyl-carrier protein] reductase / trans-2-enoyl-CoA reductase (NAD+): PVA46_06140.
(21) Dodecanoyl-[acyl-carrier protein] + Malonyl-[acyl-carrier protein] <=> 3-Oxotetradecanoyl-[acp]. Dodecanoyl-[acyl-carrier protein] + Malonyl-[acyl-carrier protein] <=> 3-Oxotetradecanoyl-[acp] + CO2 + Acyl-carrier protein (R04726, EC 2.3.1.179). Catalysed by 3-oxoacyl-[acyl-carrier-protein] synthase II: fabF.
(22) 3-Oxotetradecanoyl-[acp] <=> (3R)-3-Hydroxytetradecanoyl-[acyl-carrier protein]. (3R)-3-Hydroxytetradecanoyl-[acyl-carrier protein] + NADP+ <=> 3-Oxotetradecanoyl-[acp] + NADPH + H+ (R04566, EC 1.1.1.100). Catalysed by 3-oxoacyl-[acyl-carrier protein] reductase: fabG.
(23) (3R)-3-Hydroxytetradecanoyl-[acyl-carrier protein] <=> trans-Tetradec-2-enoyl-[acp]. (3R)-3-Hydroxytetradecanoyl-[acyl-carrier protein] <=> trans-Tetradec-2-enoyl-[acp] + H2O (R04568, EC 4.2.1.59). Catalysed by 3-hydroxyacyl-[acyl-carrier-protein] dehydratase: fabZ.
(24) trans-Tetradec-2-enoyl-[acp] <=> Tetradecanoyl-[acp]. Tetradecanoyl-[acp] + NAD+ <=> trans-Tetradec-2-enoyl-[acp] + NADH + H+ (R04966, EC 1.3.1.9). Catalysed by enoyl-[acyl-carrier protein] reductase / trans-2-enoyl-CoA reductase (NAD+): PVA46_06140.
(25) Tetradecanoyl-[acp] + Malonyl-[acyl-carrier protein] <=> 3-Oxohexadecanoyl-[acp]. Tetradecanoyl-[acp] + Malonyl-[acyl-carrier protein] <=> 3-Oxohexadecanoyl-[acp] + CO2 + Acyl-carrier protein (R04968, EC 2.3.1.179). Catalysed by 3-oxoacyl-[acyl-carrier-protein] synthase II: fabF.
(26) 3-Oxohexadecanoyl-[acp] <=> (3R)-3-Hydroxypalmitoyl-[acyl-carrier protein]. (3R)-3-Hydroxypalmitoyl-[acyl-carrier protein] + NADP+ <=> 3-Oxohexadecanoyl-[acp] + NADPH + H+ (R04543, EC 1.1.1.100). Catalysed by 3-oxoacyl-[acyl-carrier protein] reductase: fabG.
(27) (3R)-3-Hydroxypalmitoyl-[acyl-carrier protein] <=> trans-Hexadec-2-enoyl-[acp]. (3R)-3-Hydroxypalmitoyl-[acyl-carrier protein] <=> trans-Hexadec-2-enoyl-[acp] + H2O (R04544, EC 4.2.1.59). Catalysed by 3-hydroxyacyl-[acyl-carrier-protein] dehydratase: fabZ.
(28) trans-Hexadec-2-enoyl-[acp] <=> Hexadecanoyl-[acp]. Hexadecanoyl-[acp] + NAD+ <=> trans-Hexadec-2-enoyl-[acp] + NADH + H+ (R04969, EC 1.3.1.9). Catalysed by enoyl-[acyl-carrier protein] reductase / trans-2-enoyl-CoA reductase (NAD+): PVA46_06140.

Glycolysis (Embden-Meyerhof pathway), glucose => pyruvate (module M00001, complete in this genome):
(1) alpha-D-Glucose <=> alpha-D-Glucose 6-phosphate. ATP + alpha-D-Glucose <=> ADP + alpha-D-Glucose 6-phosphate (R01786, EC 2.7.1.1). Catalysed by hexokinase: PVA46_08100.
(2) alpha-D-Glucose 6-phosphate <=> D-Fructose 6-phosphate (R13199, EC 5.3.1.9). Catalysed by glucose-6-phosphate isomerase: pgi (PVA46_06230).
(3) D-Fructose 6-phosphate <=> D-Fructose 1,6-bisphosphate. Reaction R00756 or R05805.
(4) D-Fructose 1,6-bisphosphate <=> Glycerone phosphate + D-Glyceraldehyde 3-phosphate (R01068, EC 4.1.2.13). Catalysed by fructose-bisphosphate aldolase, class II: PVA46_02280.
(5) Glycerone phosphate <=> D-Glyceraldehyde 3-phosphate. D-Glyceraldehyde 3-phosphate <=> Glycerone phosphate (R01015, EC 5.3.1.1). Catalysed by triosephosphate isomerase (TIM): tpiA (PVA46_01670).
(6) D-Glyceraldehyde 3-phosphate <=> 3-Phospho-D-glyceroyl phosphate. D-Glyceraldehyde 3-phosphate + Orthophosphate + NAD+ <=> 3-Phospho-D-glyceroyl phosphate + NADH + H+ (R01061, EC 1.2.1.12). Catalysed by glyceraldehyde 3-phosphate dehydrogenase (phosphorylating): gap (PVA46_02290).
(7) 3-Phospho-D-glyceroyl phosphate <=> 3-Phospho-D-glycerate. Reaction R01512.
(8) 3-Phospho-D-glycerate <=> 2-Phospho-D-glycerate. 2-Phospho-D-glycerate <=> 3-Phospho-D-glycerate (R01518, EC 5.4.2.12). Catalysed by 2,3-bisphosphoglycerate-independent phosphoglycerate mutase: gpmI (PVA46_02420).
(9) 2-Phospho-D-glycerate <=> Phosphoenolpyruvate. 2-Phospho-D-glycerate <=> Phosphoenolpyruvate + H2O (R00658, EC 4.2.1.11). Catalysed by enolase 1/2/3: eno (PVA46_04280).
(10) Phosphoenolpyruvate <=> Pyruvate. ATP + Pyruvate <=> ADP + Phosphoenolpyruvate (R00200, EC 2.7.1.40). Catalysed by pyruvate kinase: pyk (PVA46_01465).

Galactose degradation, Leloir pathway, galactose => alpha-D-glucose-1P (module M00632, complete in this genome):
(1) D-Galactose <=> alpha-D-Galactose (R10619, EC 5.1.3.3). Catalysed by aldose 1-epimerase: PVA46_03465.
(2) alpha-D-Galactose <=> alpha-D-Galactose 1-phosphate. ATP + alpha-D-Galactose <=> ADP + alpha-D-Galactose 1-phosphate (R01092, EC 2.7.1.6). Catalysed by galactokinase: PVA46_08190.
(3) alpha-D-Galactose 1-phosphate + UDP-glucose <=> UDP-alpha-D-galactose + D-Glucose 1-phosphate. Reaction R00955.
(4) UDP-alpha-D-galactose <=> UDP-glucose. UDP-glucose <=> UDP-alpha-D-galactose (R00291, EC 5.1.3.2). Catalysed by UDP-glucose 4-epimerase: galE (PVA46_01240).

Glycogen biosynthesis, glucose-1P => glycogen/starch (module M00854, complete in this genome):
(1) D-Glucose 1-phosphate <=> UDP-glucose. Reaction R00289.
(2) UDP-glucose <=> Amylose. Reaction R00292.
(3) From the substrate of step 1: D-Glucose 1-phosphate <=> ADP-glucose. ATP + D-Glucose 1-phosphate <=> Diphosphate + ADP-glucose (R00948, EC 2.7.7.27). Catalysed by glucose-1-phosphate adenylyltransferase: PVA46_03100.
(4) ADP-glucose <=> Amylose. ADP-glucose + Amylose <=> ADP + Amylose (R02421, EC 2.4.1.21). Catalysed by starch synthase: glgA (PVA46_00490).
(5) Amylose <=> Starch (R02110, EC 2.4.1.18). Catalysed by 1,4-alpha-glucan branching enzyme: PVA46_04740.

Reductive pentose phosphate cycle (Calvin cycle) (module M00165, partly present):
(1) CO2 + D-Ribulose 1,5-bisphosphate <=> 3-Phospho-D-glycerate. Reaction R00024.
(2) 3-Phospho-D-glycerate <=> 3-Phospho-D-glyceroyl phosphate. Reaction R01512.
(3) 3-Phospho-D-glyceroyl phosphate <=> D-Glyceraldehyde 3-phosphate. Reaction R01061 (gap), as in step 6 of module M00001.
(4) D-Glyceraldehyde 3-phosphate <=> Glycerone phosphate. Reaction R01015 (tpiA), as in step 5 of module M00001.
(5) D-Glyceraldehyde 3-phosphate + Glycerone phosphate <=> D-Fructose 1,6-bisphosphate. Reaction R01068 (PVA46_02280), as in step 4 of module M00001.
(6) D-Fructose 1,6-bisphosphate <=> D-Fructose 6-phosphate. Reaction R00762.
(7) D-Fructose 6-phosphate + D-Glyceraldehyde 3-phosphate <=> D-Erythrose 4-phosphate + D-Xylulose 5-phosphate (R01067, EC 2.2.1.1). Catalysed by transketolase: tkt (PVA46_05375).
(8) D-Erythrose 4-phosphate + Glycerone phosphate <=> Sedoheptulose 1,7-bisphosphate. Sedoheptulose 1,7-bisphosphate <=> Glycerone phosphate + D-Erythrose 4-phosphate (R01829, EC 4.1.2.13). Catalysed by fructose-bisphosphate aldolase, class II: PVA46_02280.
(9) From the product of step 7: D-Erythrose 4-phosphate + D-Fructose 6-phosphate <=> Sedoheptulose 7-phosphate + D-Glyceraldehyde 3-phosphate. Reaction R08575.
(10) From the product of step 8: Sedoheptulose 1,7-bisphosphate <=> Sedoheptulose 7-phosphate. Reaction R01845.
(11) Sedoheptulose 7-phosphate + D-Glyceraldehyde 3-phosphate <=> D-Ribose 5-phosphate + D-Xylulose 5-phosphate (R01641, EC 2.2.1.1). Catalysed by transketolase: tkt.
(12) D-Ribose 5-phosphate <=> D-Ribulose 5-phosphate (R01056, EC 5.3.1.6). Catalysed by ribose 5-phosphate isomerase B: rpiB (PVA46_07225).
(13) From the product of step 11: D-Xylulose 5-phosphate <=> D-Ribulose 5-phosphate. D-Ribulose 5-phosphate <=> D-Xylulose 5-phosphate (R01529, EC 5.1.3.1). Catalysed by ribulose-phosphate 3-epimerase: rpe (PVA46_06015).
(14) D-Ribulose 5-phosphate <=> D-Ribulose 1,5-bisphosphate. Reaction R01523.

C5 isoprenoid biosynthesis, non-mevalonate pathway (module M00096, partly present):
(1) D-Glyceraldehyde 3-phosphate + Pyruvate <=> 1-Deoxy-D-xylulose 5-phosphate. Pyruvate + D-Glyceraldehyde 3-phosphate <=> 1-Deoxy-D-xylulose 5-phosphate + CO2 (R05636, EC 2.2.1.7). Catalysed by 1-deoxy-D-xylulose-5-phosphate synthase: PVA46_04920.
(2) 1-Deoxy-D-xylulose 5-phosphate <=> 2-C-Methyl-D-erythritol 4-phosphate. 2-C-Methyl-D-erythritol 4-phosphate + NADP+ <=> 1-Deoxy-D-xylulose 5-phosphate + NADPH + H+ (R05688, EC 1.1.1.267). Catalysed by 1-deoxy-D-xylulose-5-phosphate reductoisomerase: dxr (PVA46_05150).
(3) 2-C-Methyl-D-erythritol 4-phosphate <=> 4-(Cytidine 5'-diphospho)-2-C-methyl-D-erythritol. Reaction R05633.
(4) 4-(Cytidine 5'-diphospho)-2-C-methyl-D-erythritol <=> 2-Phospho-4-(cytidine 5'-diphospho)-2-C-methyl-D-erythritol. 4-(Cytidine 5'-diphospho)-2-C-methyl-D-erythritol + ATP <=> 2-Phospho-4-(cytidine 5'-diphospho)-2-C-methyl-D-erythritol + ADP (R05634, EC 2.7.1.148). Catalysed by 4-diphosphocytidyl-2-C-methyl-D-erythritol kinase: ispE (PVA46_04835).
(5) 2-Phospho-4-(cytidine 5'-diphospho)-2-C-methyl-D-erythritol <=> 2-C-Methyl-D-erythritol 2,4-cyclodiphosphate. 2-Phospho-4-(cytidine 5'-diphospho)-2-C-methyl-D-erythritol <=> 2-C-Methyl-D-erythritol 2,4-cyclodiphosphate + CMP (R05637, EC 4.6.1.12). Catalysed by 2-C-methyl-D-erythritol 2,4-cyclodiphosphate synthase: ispF (PVA46_06360).
(6) 2-C-Methyl-D-erythritol 2,4-cyclodiphosphate <=> 1-Hydroxy-2-methyl-2-butenyl 4-diphosphate. 2-C-Methyl-D-erythritol 2,4-cyclodiphosphate + 2 Reduced ferredoxin <=> 1-Hydroxy-2-methyl-2-butenyl 4-diphosphate + H2O + 2 Oxidized ferredoxin (R08689, EC 1.17.7.1). Catalysed by (E)-4-hydroxy-3-methylbut-2-enyl-diphosphate synthase: ispG (PVA46_05090). Alternatively: 1-Hydroxy-2-methyl-2-butenyl 4-diphosphate + H2O + Oxidized flavodoxin <=> 2-C-Methyl-D-erythritol 2,4-cyclodiphosphate + Reduced flavodoxin (R10859, EC 1.17.7.3). Catalysed by (E)-4-hydroxy-3-methylbut-2-enyl-diphosphate synthase: ispG.
(7) 1-Hydroxy-2-methyl-2-butenyl 4-diphosphate <=> Isopentenyl diphosphate. 1-Hydroxy-2-methyl-2-butenyl 4-diphosphate + 2 Reduced ferredoxin + 2 H+ <=> Isopentenyl diphosphate + 2 Oxidized ferredoxin + H2O (R05884, EC 1.17.7.4). Catalysed by 4-hydroxy-3-methylbut-2-en-1-yl diphosphate reductase: ispH (PVA46_01270).
(8) Isopentenyl diphosphate <=> Dimethylallyl diphosphate. Reaction R01123.

Pimeloyl-ACP biosynthesis, BioC-BioH pathway, malonyl-ACP => pimeloyl-ACP (module M00572, partly present):
(1) Malonyl-[acyl-carrier protein] <=> Malonyl-[acp] methyl ester. Reaction R09543.
(2) Malonyl-[acp] methyl ester <=> 3-Ketoglutaryl-[acp] methyl ester. Malonyl-[acp] methyl ester + Malonyl-[acyl-carrier protein] <=> 3-Ketoglutaryl-[acp] methyl ester + CO2 + Acyl-carrier protein (R10115, EC 2.3.1.179). Catalysed by 3-oxoacyl-[acyl-carrier-protein] synthase II: fabF.
(3) 3-Ketoglutaryl-[acp] methyl ester <=> 3-Hydroxyglutaryl-[acp] methyl ester. 3-Ketoglutaryl-[acp] methyl ester + NADPH + H+ <=> 3-Hydroxyglutaryl-[acp] methyl ester + NADP+ (R10116, EC 1.1.1.100). Catalysed by 3-oxoacyl-[acyl-carrier protein] reductase: fabG.
(4) 3-Hydroxyglutaryl-[acp] methyl ester <=> Enoylglutaryl-[acp] methyl ester. 3-Hydroxyglutaryl-[acp] methyl ester <=> Enoylglutaryl-[acp] methyl ester + H2O (R10117, EC 4.2.1.59). Catalysed by 3-hydroxyacyl-[acyl-carrier-protein] dehydratase: fabZ.
(5) Enoylglutaryl-[acp] methyl ester <=> Glutaryl-[acp] methyl ester. Reaction R10118.
(6) Glutaryl-[acp] methyl ester <=> 3-Ketopimeloyl-[acp] methyl ester. Glutaryl-[acp] methyl ester + Malonyl-[acyl-carrier protein] <=> 3-Ketopimeloyl-[acp] methyl ester + CO2 + Acyl-carrier protein (R10119, EC 2.3.1.179). Catalysed by 3-oxoacyl-[acyl-carrier-protein] synthase II: fabF.
(7) 3-Ketopimeloyl-[acp] methyl ester <=> 3-Hydroxypimeloyl-[acp] methyl ester. 3-Ketopimeloyl-[acp] methyl ester + NADPH + H+ <=> 3-Hydroxypimeloyl-[acp] methyl ester + NADP+ (R10120, EC 1.1.1.100). Catalysed by 3-oxoacyl-[acyl-carrier protein] reductase: fabG.
(8) 3-Hydroxypimeloyl-[acp] methyl ester <=> Enoylpimeloyl-[acp] methyl ester. 3-Hydroxypimeloyl-[acp] methyl ester <=> Enoylpimeloyl-[acp] methyl ester + H2O (R10121, EC 4.2.1.59). Catalysed by 3-hydroxyacyl-[acyl-carrier-protein] dehydratase: fabZ.
(9) Enoylpimeloyl-[acp] methyl ester <=> Pimeloyl-[acyl-carrier protein] methyl ester. Reaction R10122.
(10) Pimeloyl-[acyl-carrier protein] methyl ester <=> Pimeloyl-[acyl-carrier protein]. Reaction R09725.

Deoxyribonucleotide biosynthesis, ADP/GDP/CDP/UDP => dATP/dGTP/dCTP/dUTP (module M00053, partly present):
(1) ADP <=> dADP. dADP + Thioredoxin disulfide + H2O <=> Thioredoxin + ADP (R02017, EC 1.17.4.1). Catalysed by ribonucleoside-diphosphate reductase alpha chain: nrdE (PVA46_03840); ribonucleoside-diphosphate reductase beta chain: PVA46_03835.
(2) dADP <=> dATP. Reaction R01137.
(3) New starting compound: GDP <=> dGDP. dGDP + Thioredoxin disulfide + H2O <=> GDP + Thioredoxin (R02019, EC 1.17.4.1). Catalysed by ribonucleoside-diphosphate reductase alpha chain: nrdE; ribonucleoside-diphosphate reductase beta chain: PVA46_03835.
(4) dGDP <=> dGTP. Reaction R01857.
(5) New starting compound: CDP <=> dCDP. dCDP + Thioredoxin disulfide + H2O <=> Thioredoxin + CDP (R02024, EC 1.17.4.1). Catalysed by ribonucleoside-diphosphate reductase alpha chain: nrdE; ribonucleoside-diphosphate reductase beta chain: PVA46_03835.
(6) dCDP <=> dCTP. Reaction R02326.
(7) New starting compound: UDP <=> dUDP. dUDP + Thioredoxin disulfide + H2O <=> Thioredoxin + UDP (R02018, EC 1.17.4.1). Catalysed by ribonucleoside-diphosphate reductase alpha chain: nrdE; ribonucleoside-diphosphate reductase beta chain: PVA46_03835.
(8) dUDP <=> dUTP. Reaction R02331.

Adenine ribonucleotide degradation, AMP => Urate (module M00958, partly present):
(1) AMP <=> IMP. Reaction R00181.
(2) IMP <=> Inosine. IMP + H2O <=> Inosine + Orthophosphate (R01126, EC 3.1.3.5). Catalysed by 5'-nucleotidase / UDP-sugar diphosphatase: PVA46_06710.
(3) From the substrate of step 1: AMP <=> Adenosine. AMP + H2O <=> Adenosine + Orthophosphate (R00183, EC 3.1.3.5). Catalysed by 5'-nucleotidase / UDP-sugar diphosphatase: PVA46_06710.
(4) Adenosine <=> Inosine. Adenosine + H2O <=> Inosine + Ammonia (R01560, EC 3.5.4.4). Catalysed by adenosine deaminase: add (PVA46_00110).
(5) Inosine <=> Hypoxanthine. Inosine + Orthophosphate <=> Hypoxanthine + alpha-D-Ribose 1-phosphate (R01863, EC 2.4.2.1). Catalysed by purine-nucleoside phosphorylase: deoD (PVA46_05970).
(6) Hypoxanthine <=> Xanthine. Reaction R01768 or R01769.
(7) Xanthine <=> Urate. Reaction R02103 or R02107.

Guanine ribonucleotide biosynthesis, IMP => GDP,GTP (module M00050, partly present):
(1) IMP <=> Xanthosine 5'-phosphate. IMP + NAD+ + H2O <=> Xanthosine 5'-phosphate + NADH + H+ (R01130, EC 1.1.1.205). Catalysed by IMP dehydrogenase: guaB (PVA46_07315).
(2) Xanthosine 5'-phosphate <=> GMP. ATP + Xanthosine 5'-phosphate + Ammonia <=> AMP + Diphosphate + GMP (R01230, EC 6.3.5.2). Catalysed by GMP synthase (glutamine-hydrolysing): guaA (PVA46_02115). Alternatively: ATP + Xanthosine 5'-phosphate + L-Glutamine + H2O <=> AMP + Diphosphate + GMP + L-Glutamate (R01231, EC 6.3.5.2). Catalysed by GMP synthase (glutamine-hydrolysing): guaA.
(3) GMP <=> GDP. Reaction R00332.
(4) GDP <=> GTP. Reaction R00330.

dTDP-L-Rha biosynthesis, Glc-1P => dTDP-L-Rha (module M00793, partly present):
(1) D-Glucose 1-phosphate <=> dTDP-glucose. Reaction R02328.
(2) dTDP-glucose <=> dTDP-4-oxo-6-deoxy-D-glucose. dTDP-glucose <=> dTDP-4-oxo-6-deoxy-D-glucose + H2O (R06513, EC 4.2.1.46). Catalysed by dTDP-glucose 4,6-dehydratase: rfbB (PVA46_00495).
(3) dTDP-4-oxo-6-deoxy-D-glucose <=> dTDP-4-dehydro-beta-L-rhamnose (R06514, EC 5.1.3.13). Catalysed by dTDP-4-dehydrorhamnose 3,5-epimerase: rfbC (PVA46_07500).
(4) dTDP-4-dehydro-beta-L-rhamnose <=> dTDP-L-rhamnose. dTDP-L-rhamnose + NADP+ <=> dTDP-4-dehydro-beta-L-rhamnose + NADPH + H+ (R02777, EC 1.1.1.133). Catalysed by dTDP-4-dehydrorhamnose reductase: rfbD (PVA46_07495).

Guanine ribonucleotide degradation, GMP => Urate (module M00959, partly present):
(1) GMP <=> Guanosine. GMP + H2O <=> Guanosine + Orthophosphate (R01227, EC 3.1.3.5). Catalysed by 5'-nucleotidase / UDP-sugar diphosphatase: PVA46_06710.
(2) Guanosine <=> Guanine. Guanosine + Orthophosphate <=> Guanine + alpha-D-Ribose 1-phosphate (R02147, EC 2.4.2.1). Catalysed by purine-nucleoside phosphorylase: deoD.
(3) Guanine <=> Xanthine. Guanine + H2O <=> Xanthine + Ammonia (R01676, EC 3.5.4.3). Catalysed by guanine deaminase: guaD (PVA46_06735).
(4) Xanthine <=> Urate. Reaction R02103 or R02107.

Methionine degradation (module M00035, partly present):
(1) L-Methionine <=> S-Adenosyl-L-methionine. Orthophosphate + Diphosphate + S-Adenosyl-L-methionine <=> ATP + L-Methionine + H2O (R00177, EC 2.5.1.6). Catalysed by S-adenosylmethionine synthetase: metK (PVA46_03315).
(2) S-Adenosyl-L-methionine <=> S-Adenosyl-L-homocysteine. S-Adenosyl-L-methionine + DNA cytosine <=> S-Adenosyl-L-homocysteine + 5-Methylcytosine in DNA (R04858, EC 2.1.1.37). Catalysed by DNA (cytosine-5)-methyltransferase 1: PVA46_00815.
(3) S-Adenosyl-L-homocysteine <=> L-Homocysteine. Reaction R00192.
(4) L-Serine + L-Homocysteine <=> L-Cystathionine. Reaction R01290.

GDP-Man biosynthesis, Man => GDP-Man (module M01015, partly present):
(1) D-Mannose <=> D-Mannose 6-phosphate. ATP + D-Mannose <=> ADP + D-Mannose 6-phosphate (R01326, EC 2.7.1.1). Catalysed by hexokinase: PVA46_08100.
(2) D-Mannose 6-phosphate <=> D-Mannose 1-phosphate (R01818, EC 5.4.2.8). Catalysed by phosphomannomutase: PVA46_03260.
(3) D-Mannose 1-phosphate <=> GDP-mannose. Reaction R00885.

Further reactions:
3-Oxohexanoyl-CoA <=> Butanoyl-CoA + Acetyl-CoA. Acetyl-CoA + Butanoyl-CoA <=> CoA + 3-Oxohexanoyl-CoA (R01177, EC 2.3.1.9). Catalysed by acetyl-CoA C-acetyltransferase: PVA46_04165.
Acetoacetyl-CoA <=> Acetyl-CoA. 2 Acetyl-CoA <=> CoA + Acetoacetyl-CoA (R00238, EC 2.3.1.9). Catalysed by acetyl-CoA C-acetyltransferase: PVA46_04165.
Acetyl-CoA <=> Pyruvate. 2 Reduced ferredoxin + Acetyl-CoA + CO2 + 2 H+ <=> 2 Oxidized ferredoxin + Pyruvate + CoA (R01196, EC 1.2.7.1). Catalysed by pyruvate-ferredoxin/flavodoxin oxidoreductase: nifJ (PVA46_06980).
Acetyl-CoA <=> Pyruvate. Pyruvate + CoA + Oxidized flavodoxin <=> Acetyl-CoA + CO2 + Reduced flavodoxin (R10866, EC 1.2.8.1). Catalysed by pyruvate-ferredoxin/flavodoxin oxidoreductase: nifJ.
Pyruvate <=> Oxaloacetate. ATP + Pyruvate + HCO3- <=> ADP + Orthophosphate + Oxaloacetate (R00344, EC 6.4.1.1). Catalysed by pyruvate carboxylase subunit B: PVA46_04185.
5'-Methylthioadenosine <=> 5-Methylthio-D-ribose. 5'-Methylthioadenosine + H2O <=> Adenine + 5-Methylthio-D-ribose (R01401, EC 3.2.2.9). Catalysed by adenosylhomocysteine nucleosidase: PVA46_05095.
alpha-D-Glucose 6-phosphate <=> beta-D-Glucose 6-phosphate (R02739, EC 5.1.3.15, 5.3.1.9). Catalysed by glucose-6-phosphate 1-epimerase: PVA46_07035; glucose-6-phosphate isomerase: pgi.
L-Glutamate <=> L-Glutamyl-tRNA(Glu). tRNA(Glu) + L-Glutamate + ATP <=> L-Glutamyl-tRNA(Glu) + Diphosphate + AMP (R05578, EC 6.1.1.17). Catalysed by glutamyl-tRNA synthetase: gltX (PVA46_04485).
Adenylyl-[sulfur-carrier protein] <=> Thiocarboxy-[sulfur-carrier protein]. [Enzyme]-S-sulfanylcysteine + Adenylyl-[sulfur-carrier protein] + Reduced acceptor <=> AMP + Thiocarboxy-[sulfur-carrier protein] + [Enzyme]-cysteine + Acceptor (R07461, EC 2.8.1.4). Catalysed by tRNA uracil 4-sulfurtransferase: thiI (PVA46_02430).
L-Tyrosine <=> Iminoglycine. L-Tyrosine + S-Adenosyl-L-methionine + Reduced acceptor <=> Iminoglycine + 4-Cresol + 5'-Deoxyadenosine + L-Methionine + Acceptor (R10246, EC 4.1.99.19). Catalysed by 2-iminoacetate synthase: hydG (PVA46_03530).
3-Hydroxy-L-kynurenine <=> 3-Hydroxyanthranilate. 3-Hydroxy-L-kynurenine + H2O <=> 3-Hydroxyanthranilate + L-Alanine (R02668, EC 3.7.1.3). Catalysed by kynureninase: kynU (PVA46_01950).
Nicotinate D-ribonucleotide <=> Deamino-NAD+. ATP + Nicotinate D-ribonucleotide <=> Diphosphate + Deamino-NAD+ (R03005, EC 2.7.7.18). Catalysed by nicotinate-nucleotide adenylyltransferase: nadD (PVA46_04455).
Deamino-NAD+ <=> NAD+. ATP + Deamino-NAD+ + L-Glutamine + H2O <=> AMP + Diphosphate + NAD+ + L-Glutamate (R00257, EC 6.3.5.1). Catalysed by NAD+ synthase (glutamine-hydrolysing): nadE (PVA46_07020).
Anthraniloyl-CoA <=> 2-Methylquinolin-4-ol. Anthraniloyl-CoA + 2 Malonyl-CoA <=> 2-Methylquinolin-4-ol + 3 CO2 + 3 CoA (R12049, EC 2.3.1.-). Catalysed by acyl carrier protein: acpP (PVA46_00175).
(R)-4'-Phosphopantothenoyl-L-cysteine <=> Pantetheine 4'-phosphate. (R)-4'-Phosphopantothenoyl-L-cysteine <=> Pantetheine 4'-phosphate + CO2 (R03269, EC 4.1.1.36). Catalysed by phosphopantothenoylcysteine decarboxylase: PVA46_01550.
